One subsystem of AGORA2 Clostridium botulinum C str Eklund, a genome-scale metabolic model of Clostridium botulinum C str Eklund, version 2.01: 36 reactions and 25 genes.

reaction | equation | compartment | EC | gene rule | PMID
R07384 | CMP + 2 proton + Plasmenylethanolamine <=> 1-Alkenyl-2-acylglycerol + CDP-ethanolamine(1-) | cytosol | - | CBC_RS03990 or WP_003364776.1 | -
Plasmenylethanolamine ethanolamine phosphohydrolase | Water + Plasmenylethanolamine <=> 1-Alkenyl-2-acylglycerol + O-phosphonatoethanaminium(1-) | cytosol | - | WP_003366390.1 | -
CDP-glycerol polyglycerophosphate glycerophosphotransferase | N-Acetyl-beta-D-mannosaminyl-1,4-N-acetyl-D- glucosaminyldiphosphoundecaprenol + 45 CDPglycerol <=> 45 CMP + 45 proton + Prenol-45n teichoic acid | cytosol | - | - | -
D-alanine-polyphosphoribitol ligase | 45 D-alanine + 45 ATP + Prenol-45n teichoic acid => 45 AMP + 45 Water + 45 Diphosphate + Prenol-45n teichoic acid-alanine substituted | cytosol | - | - | -
Teichoic acid D-alanine substituted export | Peptidoglycan polymer (n-1 subunits) + Prenol-45n teichoic acid-alanine substituted <=> glycerol teichoic acid (n=45), linked, D-ala substituted + Undecaprenyl phosphate | cytosol | - | - | -
UDP-N-acetylglucosamine:undecaprenylphosphate N-acetylglucosamine -1-phosphate transferase | UDP-N-acetyl-alpha-D-glucosamine(2-) + Undecaprenyl phosphate => UMP + Undecaprenyl diphospho N-acetyl-glucosamine | cytosol | 2.7.8.33 | CBC_RS02780 | -
Minor teichoic acid synthesis (n=30) | Water + 30 UDP-N-acetyl-D-galactosamine(2-) + 30 UDPglucose <=> minor teichoic acid (acetylgalactosamine glucose phosphate, n=30) + 30 UDP + 30 UMP | cytosol | - | - | -
phospho-N-acetylmuramoyl-pentapeptide-transferase (gamma-glutamate) | UDP-N-acetylmuramoyl-L-alanyl-gamma-D-glutamyl-L-lysyl-D-alanyl-D-alanine + Undecaprenyl phosphate => Undecaprenyl-diphospho-N-acetylmuramoyl-L-alanyl-gamma-D-glutamyl-L-lysyl-D-alanyl-D-alanine + UMP | cytosol | 2.7.8.13 | WP_003364776.1 or CBC_RS03990 | -
UDP-N-acetylglucosamine-N-acetylmuramyl-(pentapeptide)pyrophosphoryl-undecaprenol N-acetylglucosamine transferase | Undecaprenyl-diphospho-N-acetylmuramoyl-L-alanyl-gamma-D-glutamyl-L-lysyl-D-alanyl-D-alanine + UDP-N-acetyl-alpha-D-glucosamine(2-) => proton + Undecaprenyl-diphospho-N-acetylmuramoyl-(N-acetylglucosamine)-L-alanyl-gamma-D-glutamyl-L-lysyl-D-alanyl-D-alanine + UDP | cytosol | 2.4.1.227 | WP_003366022.1 or CBC_RS07440 | -
phospho-N-acetylmuramoyl-pentapeptide-transferase (meso-2,6-diaminopimelate) | Undecaprenyl phosphate + UDP-N-acetylmuramoyl-L-alanyl-D-glutamyl-meso-2,6-diaminopimeloyl-D-alanyl-D-alanine => Undecaprenyl-diphospho-N-acetylmuramoyl-L-alanyl-D-glutamyl-meso-2,6-diaminopimeloyl-D-alanyl-D-alanine + UMP | cytosol | 2.7.8.13 | CBC_RS03990 or WP_003364776.1 | -
UDP-N-acetylglucosamine-N-acetylmuramyl-(pentapeptide)pyrophosphoryl-undecaprenol N-acetylglucosamine transferase | UDP-N-acetyl-alpha-D-glucosamine(2-) + Undecaprenyl-diphospho-N-acetylmuramoyl-L-alanyl-D-glutamyl-meso-2,6-diaminopimeloyl-D-alanyl-D-alanine => proton + Undecaprenyl-diphospho-N-acetylmuramoyl-(N-acetylglucosamine)-L-ala-D-glu-meso-2,6-diaminopimeloyl-D-ala-D-ala + UDP | cytosol | 2.4.1.227 | CBC_RS07440 or WP_003366022.1 | -
Peptidoglycan subunit synthesis | Peptidoglycan polymer (n-1 subunits) + proton + Undecaprenyl-diphospho-N-acetylmuramoyl-(N-acetylglucosamine)-L-ala-D-glu-meso-2,6-diaminopimeloyl-D-ala-D-ala => Peptidoglycan polymer (n subunits) + Carbon dioxide + Undecaprenyl diphosphate | cytosol | - | CBC_RS10150 | -
undecaprenyl-diphosphatase | Water + Undecaprenyl diphosphate => proton + hydrogenphosphate + Undecaprenyl phosphate | cytosol | 3.6.1.27 | CBC_RS05295 or WP_003365397.1 | -
Teichoic acid glucose substituted export | Peptidoglycan polymer (n-1 subunits) + Prenol-45n teichoic acid-glucose substituted <=> glycerol teichoic acid (n=45), linked, glucose substituted + Undecaprenyl phosphate | cytosol | - | - | -
Teichoic acid unsubstituted export | Peptidoglycan polymer (n-1 subunits) + Prenol-45n teichoic acid <=> glycerol teichoic acid (n=45), linked, unsubstituted + Undecaprenyl phosphate | cytosol | - | - | -
Polyglycerol-phosphate alpha-glucosyltransferase | Prenol-45n teichoic acid + 45 UDPglucose <=> 45 proton + Prenol-45n teichoic acid-glucose substituted + 45 UDP | cytosol | - | - | -
Ethanolamine ammonia-lyase | Ethanolamine => Acetaldehyde + Ammonium | cytosol | 4.3.1.7 | WP_003364947.1 or CBC_RS04940 | -
Ethanolamine phosphorylase | Ethanolamine + hydrogenphosphate => (2-Aminoethyl)phosphonate + Hydrogen peroxide | cytosol | 4.99.1.- | CBC_RS02605 | -
glucosamine-1-phosphate N-acetyltransferase | Acetyl-CoA + D-Glucosamine 1-phosphate => N-Acetyl-D-glucosamine 1-phosphate + Coenzyme A + proton | cytosol | 2.3.1.157 | CBC_RS08180 and CBC_RS08180 | -
phosphoglucosamine mutase | D-Glucosamine 1-phosphate <=> D-Glucosamine 6-phosphate | cytosol | 5.4.2.10 | WP_043989111.1 or CBC_RS02060 | -
myristoyl-lipoteichoic acid synthesis (n=24), linked, N-acetylglucosamine substituted | Myristoyllipoteichoic acid (n=24), linked, unsubstituted + 24 UDP-N-acetyl-alpha-D-glucosamine(2-) <=> 24 proton + Myristoyllipoteichoic acid (n=24), linked, N-acetyl-D-glucosamine + 24 UDP | cytosol | 2.7.8.- | CBC_RS02780 | -
palmitoyl-lipoteichoic acid synthesis (n=24), linked, N-acetylglucosamine substituted | Palmitoyllipoteichoic acid (n=24), linked, unsubstituted + 24 UDP-N-acetyl-alpha-D-glucosamine(2-) <=> 24 proton + Palmitoyllipoteichoic acid (n=24), linked, N-acetyl-D-glucosamine + 24 UDP | cytosol | 2.7.8.- | CBC_RS02780 | -
stearoyl-lipoteichoic acid synthesis (n=24), linked, N-acetylglucosamine substituted | Stearoyllipoteichoic acid (n=24), linked, unsubstituted + 24 UDP-N-acetyl-alpha-D-glucosamine(2-) <=> 24 proton + Stearoyllipoteichoic acid (n=24), linked, N-acetyl-D-glucosamine + 24 UDP | cytosol | 2.7.8.- | CBC_RS02780 | -
anteisopentadecanoyl-lipoteichoic acid synthesis (n=24), linked, N-acetylglucosamine substituted | Anteisopentadecanoyllipoteichoic acid (n=24), linked, unsubstituted + 24 UDP-N-acetyl-alpha-D-glucosamine(2-) <=> Anteisopentadecanoyllipoteichoic acid (n=24), linked, N-acetyl-D-glucosamine + 24 proton + 24 UDP | cytosol | 2.7.8.- | CBC_RS02780 | -
anteisoheptadecanoyl-lipoteichoic acid synthesis (n=24), linked, N-acetylglucosamine substituted | Anteisoheptadecanoyllipoteichoic acid (n=24), linked, unsubstituted + 24 UDP-N-acetyl-alpha-D-glucosamine(2-) <=> Anteisoheptadecanoyllipoteichoic acid (n=24), linked, N-acetyl-D-glucosamine + 24 proton + 24 UDP | cytosol | 2.7.8.- | CBC_RS02780 | -
isotetradecanoyl-lipoteichoic acid synthesis (n=24), linked, N-acetylglucosamine substituted | Isotetradecanoyllipoteichoic acid (n=24), linked, unsubstituted + 24 UDP-N-acetyl-alpha-D-glucosamine(2-) <=> 24 proton + Isotetradecanoyllipoteichoic acid (n=24), linked, N-acetyl-D-glucosamine + 24 UDP | cytosol | 2.7.8.- | CBC_RS02780 | -
isopentadecanoyl-lipoteichoic acid synthesis (n=24), linked, N-acetylglucosamine substituted | Isopentadecanoyllipoteichoic acid (n=24), linked, unsubstituted + 24 UDP-N-acetyl-alpha-D-glucosamine(2-) <=> 24 proton + Isopentadecanoyllipoteichoic acid (n=24), linked, N-acetyl-D-glucosamine + 24 UDP | cytosol | 2.7.8.- | CBC_RS02780 | -
isohexadecanoyl-lipoteichoic acid synthesis (n=24), linked, N-acetylglucosamine substituted | Isohexadecanoyllipoteichoic acid (n=24), linked, unsubstituted + 24 UDP-N-acetyl-alpha-D-glucosamine(2-) <=> 24 proton + Isohexadecanoyllipoteichoic acid (n=24), linked, N-acetyl-D-glucosamine + 24 UDP | cytosol | 2.7.8.- | CBC_RS02780 | -
isoheptadecanoyl-lipoteichoic acid synthesis (n=24), linked, N-acetylglucosamine substituted | Isoheptadecanoyllipoteichoic acid (n=24), linked, unsubstituted + 24 UDP-N-acetyl-alpha-D-glucosamine(2-) <=> 24 proton + Isoheptadecanoyllipoteichoic acid (n=24), linked, N-acetyl-D-glucosamine + 24 UDP | cytosol | 2.7.8.- | CBC_RS02780 | -
UDP-N-acetylenolpyruvoylglucosamine reductase | proton + Nicotinamide adenine dinucleotide phosphate - reduced + UDP-N-acetyl-3-O-(1-carboxyvinyl)-D-glucosamine => Nicotinamide adenine dinucleotide phosphate + UDP-N-acetylmuramate | cytosol | 1.1.1.158 | CBC_RS01420 or WP_003363898.1 | -
UDP-N-acetylmuramoyl-L-alanine synthetase | L-alanine + ATP + UDP-N-acetylmuramate => ADP + proton + hydrogenphosphate + UDP-N-acetylmuramoyl-L-alanine | cytosol | 6.3.2.8 | CBC_RS08165 or WP_003363549.1 | -
UDP-N-acetylmuramoyl-L-alanyl-D-glutamate synthetase | ATP + D-Glutamate + UDP-N-acetylmuramoyl-L-alanine => ADP + proton + hydrogenphosphate + UDP-N-acetylmuramoyl-L-alanyl-D-glutamate | cytosol | 6.3.2.9 | CBC_RS08355 or WP_003366326.1 | -
UDP-N-acetylmuramoyl-L-alanyl-D-glutamate:L-lysine ligase | ATP + L-lysine + UDP-N-acetylmuramoyl-L-alanyl-D-glutamate <=> ADP + proton + hydrogenphosphate + UDP-N-acetylmuramoyl-L-alanyl-alpha-D-glutamyl-L-lysine | cytosol | - | WP_003367912.1 or CBC_RS12330 | -
UDP-N-acetylmuramoyl-L-alanyl-D-glutamyl-meso-2,6-diaminopimelate synthetase | meso-2,6-Diaminoheptanedioate + ATP + UDP-N-acetylmuramoyl-L-alanyl-D-glutamate => ADP + proton + hydrogenphosphate + UDP-N-acetylmuramoyl-L-alanyl-D-gamma-glutamyl-meso-2,6-diaminopimelate | cytosol | 6.3.2.13 | CBC_RS03980 | -
UDP-N-acetylmuramoyl-L-alanyl-D-glutamyl-meso-2,6-diaminopimeloyl-D-alanyl-D-alanine synthetase | D-Alanyl-D-alanine + ATP + UDP-N-acetylmuramoyl-L-alanyl-D-gamma-glutamyl-meso-2,6-diaminopimelate => ADP + proton + hydrogenphosphate + UDP-N-acetylmuramoyl-L-alanyl-D-glutamyl-meso-2,6-diaminopimeloyl-D-alanyl-D-alanine | cytosol | 6.3.2.15 | - | -
Undecaprenyl diphosphate synthase | Farnesyl diphosphate + 8 Isopentenyl diphosphate => 8 Diphosphate + Undecaprenyl diphosphate | cytosol | 2.5.1.31 | CBC_RS05390 | -

Subsystem: Cell wall biosynthesis